Cardiolipin Biosynthesis CL(i-14:0/15:0/a-17:0/a-25:0) (SMP0233133)

Organism: Homo sapiens
Category: Metabolite Pathway / Metabolic

Description:
Cardiolipin (CL) is an important component of the inner mitochondrial membrane where it constitutes about 20% of the total lipid composition. It is essential for the optimal function of numerous enzymes that are involved in mitochondrial energy metabolism (Wikipedia). Cardiolipin biosynthesis occurs mainly in the mitochondria, but there also exists an alternative synthesis route for CDP-diacylglycerol that takes place in the endoplasmic reticulum. This second route may supplement this pathway. All membrane-localized enzymes are coloured dark green in the image. First, dihydroxyacetone phosphate (or glycerone phosphate) from glycolysis is used by the cytosolic enzyme glycerol-3-phosphate dehydrogenase [NAD(+)] to synthesize sn-glycerol 3-phosphate. Second, the mitochondrial outer membrane enzyme glycerol-3-phosphate acyltransferase esterifies an acyl-group to the sn-1 position of sn-glycerol 3-phosphate to form 1-acyl-sn-glycerol 3-phosphate (lysophosphatidic acid or LPA). Third, the enzyme 1-acyl-sn-glycerol-3-phosphate acyltransferase converts LPA into phosphatidic acid (PA or 1,2-diacyl-sn-glycerol 3-phosphate) by esterifying an acyl-group to the sn-2 position of the glycerol backbone. PA is then transferred to the inner mitochondrial membrane to continue cardiolipin synthesis. Fourth, magnesium-dependent phosphatidate cytidylyltransferase catalyzes the conversion of PA into CDP-diacylglycerol. Fifth, CDP-diacylglycerol--glycerol-3-phosphate 3-phosphatidyltransferase synthesizes phosphatidylglycerophosphate (PGP). Sixth, phosphatidylglycerophosphatase and protein-tyrosine phosphatase dephosphorylates PGP to form phosphatidylglycerol (PG). Last, cardiolipin synthase catalyzes the synthesis of cardiolipin by transferring a phosphatidyl group from a second CDP-diacylglycerol to PG. It requires a divalent metal cation cofactor.

Proteins:
Glycerol-3-phosphate dehydrogenase [NAD(+)], cytoplasmic (GPD1, P21695); 1-Acyl-sn-glycerol-3-phosphate acyltransferase epsilon (AGPAT5, Q9NUQ2); Phosphatidate cytidylyltransferase 2 (CDS2, O95674); CDP-diacylglycerol--glycerol-3-phosphate 3-phosphatidyltransferase, mitochondrial (PGS1, Q32NB8); Phosphatidylglycerophosphatase and protein-tyrosine phosphatase 1 (PTPMT1, Q8WUK0); Cardiolipin synthase (CRLS1, Q9UJA2); Glycerol-3-phosphate acyltransferase

Genes in the diagram:
GPAM

Metabolites:
CDP-DG(a-17:0/a-25:0); Coenzyme A; Cytidine monophosphate; Cytidine triphosphate; Dihydroxyacetone phosphate; Glycerol 3-phosphate; Hydrogen Ion; Isotetradecanoyl-CoA; LysoPA(i-14:0/0:0); NAD; NADH; Pentadecanoyl-CoA; PG(16:0/16:0); Phosphate; Pyrophosphate; Water

Reactions among these elements:
1. Dihydroxyacetone phosphate + NADH => Glycerol 3-phosphate + NAD; catalysed by Glycerol-3-phosphate dehydrogenase [NAD(+)], cytoplasmic (GPD1)
2. Isotetradecanoyl-CoA + Glycerol 3-phosphate => Coenzyme A + LysoPA(i-14:0/0:0); catalysed by Glycerol-3-phosphate acyltransferase (GPAM)

References:
PMID 16678169, PMID 21173190, PMID 22409430, PMID 16460752, PMID 24549054, PMID 7772607, PMID 14702039, PMID 17974005